yeast801 (daiki-ida/FastKnock): Histidine metabolism
Organism: Saccharomyces cerevisiae S288C
20 reactions and 12 genes.

1. aldehyde dehydrogenase (3-aminopropanal, NAD) (r_0172), EC 1.2.1.3
   3-aminopropanal + H2O + NAD -> beta-alanine + 2 H+ + NADH  (cytoplasm)
   Genes: ALD3 [YMR169C] or ALD2 [YMR170C]
   Evidence: PMID 12586697

2. aldehyde dehydrogenase (acetaldehyde, NADP) (r_0173), EC 1.2.1.4
   acetaldehyde + H2O + NADP(+) -> acetate + 2 H+ + NADPH  (cytoplasm)
   Genes: ALD6 [YPL061W]
   Evidence: PMID 15256563

3. aldehyde dehydrogenase (acetylaldehyde, NAD) (r_0174), EC 1.2.1.5
   acetaldehyde + H2O + NAD -> acetate + 2 H+ + NADH  (mitochondrion)
   Genes: ALD4 [YOR374W]
   Evidence: PMID 15256563

4. aldehyde dehydrogenase (acetylaldehyde, NADP) (r_0175), EC 1.2.1.5
   acetaldehyde + H2O + NADP(+) -> acetate + 2 H+ + NADPH  (mitochondrion)
   Genes: ALD5 [YER073W] or ALD4 [YOR374W]
   Evidence: PMID 15256563

5. aldehyde dehydrogenase (indole-3-acetaldehyde, NAD) (r_0176), EC 1.2.1.5
   H2O + indol-3-ylacetaldehyde + NAD -> 2 H+ + indole-3-acetate + NADH  (mitochondrion)
   Genes: ALD4 [YOR374W]

6. aldehyde dehydrogenase (indole-3-acetaldehyde, NADP) (r_0177), EC 1.2.1.4
   H2O + indol-3-ylacetaldehyde + NADP(+) -> 2 H+ + indole-3-acetate + NADPH  (cytoplasm)
   Genes: ALD6 [YPL061W]

7. aldehyde dehydrogenase (indole-3-acetaldehyde, NADP) (r_0178), EC 1.2.1.5
   H2O + indol-3-ylacetaldehyde + NADP(+) -> 2 H+ + indole-3-acetate + NADPH  (mitochondrion)
   Genes: ALD5 [YER073W] or ALD4 [YOR374W]
   Evidence: PMID 9675847

8. aldehyde dehydrogenase (phenylacetaldehyde, NAD) (r_0185), EC 1.2.1.3
   H2O + NAD + phenylacetaldehyde -> 2 H+ + NADH + phenylacetic acid  (cytoplasm)
   Genes: ALD3 [YMR169C] or ALD2 [YMR170C]
   Evidence: PMID 8801420

9. Aminobutyraldehyde dehydrogenase (r_0201), EC 1.2.1.5
   4-aminobutanal + H2O + NAD -> gamma-aminobutyrate + 2 H+ + NADH  (mitochondrion)
   Genes: ALD4 [YOR374W]

10. ATP phosphoribosyltransferase (r_0225), EC 2.4.2.17
   ATP + PRPP -> 5-phosphoribosyl-ATP + diphosphate  (cytoplasm)
   Genes: HIS1 [YER055C]

11. phosphoribosyl-ATP pyrophosphatase (r_0910), EC 1.1.1.23, 3.5.4.19, 3.6.1.31
   5-phosphoribosyl-ATP + H2O -> 1-(5-phosphoribosyl)-5'-AMP + diphosphate + H+  (cytoplasm)
   Genes: HIS4 [YCL030C]

12. phosphoribosyl-AMP cyclohydrolase (r_0909), EC 1.1.1.23, 3.5.4.19, 3.6.1.31
   1-(5-phosphoribosyl)-5'-AMP + H2O -> 1-(5-phospho-D-ribosyl)-5-[(5-phospho-D-ribosylamino)methylideneamino]imidazole-4-carboxamide  (cytoplasm)
   Genes: HIS4 [YCL030C]
   Evidence: PMID 7049842

13. 1-(5-phosphoribosyl)-5-[(5-phosphoribosylamino)methylideneamino)imidazole-4-carboxamide isomerase (r_0007), EC 5.3.1.16
   1-(5-phospho-D-ribosyl)-5-[(5-phospho-D-ribosylamino)methylideneamino]imidazole-4-carboxamide -> 5-[(5-phospho-1-deoxy-D-ribulos-1-ylamino)methylideneamino]-1-(5-phospho-D-ribosyl)imidazole-4-carboxamide  (cytoplasm)
   Genes: HIS6 [YIL020C]

14. Imidazole-glycerol-3-phosphate synthase (r_0563), EC 2.4.2.-, 4.1.3.-
   5-[(5-phospho-1-deoxy-D-ribulos-1-ylamino)methylideneamino]-1-(5-phospho-D-ribosyl)imidazole-4-carboxamide + L-glutamine -> AICAR + D-erythro-1-(imidazol-4-yl)glycerol 3-phosphate + H+ + L-glutamate  (cytoplasm)
   Genes: HIS7 [YBR248C]

15. imidazoleglycerol-phosphate dehydratase (r_0564), EC 4.2.1.19
   D-erythro-1-(imidazol-4-yl)glycerol 3-phosphate -> 3-(imidazol-4-yl)-2-oxopropyl dihydrogen phosphate + H2O  (cytoplasm)
   Genes: HIS3 [YOR202W]

16. histidinol-phosphate transaminase (r_0538), EC 2.6.1.9
   3-(imidazol-4-yl)-2-oxopropyl dihydrogen phosphate + L-glutamate -> 2-oxoglutarate + L-histidinol phosphate  (cytoplasm)
   Genes: HIS5 [YIL116W]

17. histidinol-phosphatase (r_0537), EC 3.1.3.15
   H2O + L-histidinol phosphate -> L-histidinol + phosphate  (cytoplasm)
   Genes: HIS2 [YFR025C]

18. histidinol dehydrogenase (r_0536), EC 1.1.1.23, 3.5.4.19, 3.6.1.31
   H2O + L-histidinol + 2 NAD -> 3 H+ + L-histidine + 2 NADH  (cytoplasm)
   Genes: HIS4 [YCL030C]

19. acetaldehyde dehydrogenase (r_2116), EC 1.2.1.3
   acetaldehyde + H2O + NAD -> acetate + H+ + NADH  (cytoplasm)
   Genes: ALD2 [YMR170C] or ALD4 [YOR374W] or ALD5 [YER073W]

20. raffinose invertase (r_4042), EC 5.3.1.16
   raffinose -> D-fructose + melibiose  (extracellular)
   Genes: HIS6 [YIL020C]
   Evidence: PMID 4967422

Genes: HIS6, ALD3, ALD2, ALD6, ALD4, ALD5, HIS1, HIS4, HIS2, HIS5, HIS7, HIS3